C_beijerinckii_13821 (DriesClose/Validation-PaRMMoSaHN): L-proline degradation I
Organism: an organism or community that the file does not name
8 reactions and 4 genes.

1. L-Glutamate 5-semialdehyde:NAD+ oxidoreductase (rxn00183_c0), EC 1.2.1.88, 1.5.1.12
   H2O + NAD + L-Glutamate5-semialdehyde => 2 H+ + NADH + L-Glutamate  (cytosol)
   Genes: EGBHEG_04120 or EGBHEG_26430 or EGBHEG_26450
   KEGG R00245; MetaNetX MNXR103352

2. L-glutamate 5-semialdehyde dehydratase (spontaneous) (rxn02374_c0)
   L-Glutamate5-semialdehyde => H2O + H+ + 1-Pyrroline-5-carboxylate  (cytosol)
   KEGG R03314; MetaNetX MNXR99897

3. (S)-1-pyrroline-5-carboxylate:NAD+ oxidoreductase (rxn00503_c0), EC 1.2.1.88, 1.5.1.12
   2 H2O + NAD + 1-Pyrroline-5-carboxylate => H+ + NADH + L-Glutamate  (cytosol)
   Genes: EGBHEG_04120 or EGBHEG_26430 or EGBHEG_26450
   KEGG R00707; MetaNetX MNXR102301

4. (S)-1-pyrroline-5-carboxylate:NADP+ oxidoreductase (rxn00504_c0), EC 1.2.1.88, 1.5.1.12
   2 H2O + NADP + 1-Pyrroline-5-carboxylate => H+ + L-Glutamate + NADPH  (cytosol)
   Genes: EGBHEG_04120 or EGBHEG_26430 or EGBHEG_26450
   KEGG R00708; MetaNetX MNXR106651

5. L-1-Pyrroline-3-hydroxy-5-carboxylate:NAD+ oxidoreductase (rxn03071_c0), EC 1.2.1.88, 1.5.1.12
   2 H2O + NAD + 3-Hydroxy-L-1-pyrroline-5-carboxylate <=> H+ + NADH + 4-Hydroxy-L-glutamate  (cytosol)
   Genes: EGBHEG_04120 or EGBHEG_26430 or EGBHEG_26450

6. L-1-Pyrroline-3-hydroxy-5-carboxylate:NADP+ oxidoreductase (rxn03072_c0), EC 1.2.1.88, 1.5.1.12
   2 H2O + NADP + 3-Hydroxy-L-1-pyrroline-5-carboxylate <=> H+ + NADPH + 4-Hydroxy-L-glutamate  (cytosol)
   Genes: EGBHEG_04120 or EGBHEG_26430 or EGBHEG_26450

7. L-erythro-4-Hydroxyglutamate:NAD+ oxidoreductase (rxn03424_c0), EC 1.2.1.88, 1.5.1.12
   2 H+ + NADH + 4-Hydroxy-L-glutamate <=> H2O + NAD + L-4-Hydroxyglutamatesemialdehyde  (cytosol)
   Genes: EGBHEG_04120 or EGBHEG_26430 or EGBHEG_26450

8. proline oxidase (rxn13741_c0), EC 1.5.1.2
   L-Proline + Ubiquinone-8 => H+ + 1-Pyrroline-5-carboxylate + Ubiquinol-8  (cytosol)
   Genes: EGBHEG_11785